Methylglyoxal Metabolism in an organism or community that the file does not name
Subsystem of SRR9222348.asm1 (Gibbons-Lab/2021_microbiome_course_data), a genome-scale metabolic model of an organism or community that the file does not name. It holds 6 reactions and 8 genes.
The model file names no subsystems; reactions are grouped by the subsystem or pathway that their identifiers have in BiGG, VMH, KEGG or MetaCyc, so a group may be only a fragment of its pathway.

- Aminoacetone + H2O + O2 -> Hydrogen peroxide + Methylglyoxal + Ammonium in the cytosol. Aminoacetone:oxygen oxidoreductase(deaminating)(flavin-containing) (EC 1.4.3.21, 1.4.3.4, 1.4.3.6), no gene assigned.
- H+ + Methylglyoxal + Nicotinamide adenine dinucleotide phosphate - reduced -> Acetol cytosol + Nicotinamide adenine dinucleotide phosphate in the cytosol. Aldose reductase (methylglyoxal) (EC 1.1.1.-), encoded by k141_1069_80 or k141_1283_22 or k141_304_9 or k141_955_32.
- H+ + Methylglyoxal + Nicotinamide adenine dinucleotide - reduced -> D-Lactaldehyde + Nicotinamide adenine dinucleotide in the cytosol. D-Lactaldehyde:NAD+ 1-oxidoreductase (EC 1.1.1.78, 1.1.1.79), encoded by k141_955_32.
- Reduced glutathione + Methylglyoxal -> (R)-S-Lactoylglutathione in the cytosol. Lactoylglutathione lyase (EC 4.4.1.5), encoded by k141_479_69.
- H2O + (R)-S-Lactoylglutathione -> Reduced glutathione + H+ + D-Lactate in the cytosol. Hydroxyacylglutathione hydrolase (EC 3.1.2.6), encoded by k141_237_84.
- Dihydroxyacetone phosphate -> Methylglyoxal + Phosphate in the cytosol. Methylglyoxal synthase (EC 4.2.3.3), encoded by k141_1069_96 or k141_402_113 (can also be spontaneous).

Genes: k141_1069_80, k141_1283_22, k141_304_9, k141_955_32, k141_237_84, k141_479_69, k141_1069_96, k141_402_113